One subsystem of 1496.2554.PATRIC.KEGGprot.bhi (csbl/cdifficile_diet_interactions), a genome-scale metabolic model of an organism or community that the file does not name: 10 reactions and 11 genes.
The model file names no subsystems; reactions are grouped by the subsystem or pathway that their identifiers have in BiGG, VMH, KEGG or MetaCyc, so a group may be only a fragment of its pathway.
Gene identifiers with a prefix, such as lagg:B0E33_10030, appear to be sequence matches in KEGG and can belong to other species.

reaction | equation | compartment | EC | gene rule | PMID
Indole Acetamide Hydrolase | Indole-3-acetamide + H2O -> Indoleacetate + NH3 | cytosol | 3.5.1.4 | lagg:B0E33_10030 or vei:Veis_0353 or fbt:D770_25305 | -
3-Indoleacetonitrile aminohydrolase | 3-Indoleacetonitrile + 2 H2O <-> NH3 + Indoleacetate | cytosol | 3.5.5.1 | cdf:CD630_28420 or lrs:PX52LOC_04805 | -
Indole-3-acetaldehyde:NAD+ oxidoreductase | Indoleacetaldehyde + H2O + NAD <-> NADH + 2 H+ + Indoleacetate | cytosol | 1.2.1.3 | cdf:CD630_22060 | -
Arylformamidase | N-Formylkynurenine + H2O <-> L-Kynurenine + Formate + H+ | cytosol | 3.5.1.9 | pdc:CDIF630_02175 | -
Aryl-formylamine amidohydrolase | 5-Hydroxy-N-formylkynurenine + H2O <-> 5-Hydroxykynurenine + Formate + H+ | cytosol | 3.5.1.9 | pdc:CDIF630_02175 | -
N-Formylanthranilate amidohydrolase | Formylanthranilate + H2O <-> Formate + H+ + Anthranilate | cytosol | 3.5.1.9 | pdc:CDIF630_02175 | -
2-Aminomuconate Aminohydrolase | o-Aminomuconate + H2O -> 4-Oxalocrotonate + NH3 | cytosol | 3.5.99.5 | sufl:FIL70_14010 or mau:Micau_4936 | -
Hydorogen-peroxide:hydrogen-peroxide oxidoreductase | 2 3-Hydroxyanthranilate + 4 O2 -> 2 O2- + Cinnavalininate + 2 H2O2 + 2 H+ | cytosol | 1.11.1.21, 1.11.1.6 | rsa:RSal33209_0845 | -
Acetyl-CoA:aralkylamine N-acetyltransferase | Serotonin + Acetyl-CoA -> N-Acetylserotonin + CoA + H+ | cytosol | 2.3.1.87 | pprf:DPRO_3122 | -
5-Hydroxyindoleacetaldehyde:NAD+ oxidoreductase | 5-Hydroxyindoleacetaldehyde + H2O + NAD <-> 5-Hydroxyindoleacetate + NADH + 2 H+ | cytosol | 1.2.1.3 | cdf:CD630_22060 | -

Genes: lagg:B0E33_10030, vei:Veis_0353, fbt:D770_25305, cdf:CD630_28420, lrs:PX52LOC_04805, pdc:CDIF630_02175, sufl:FIL70_14010, mau:Micau_4936, rsa:RSal33209_0845, pprf:DPRO_3122, cdf:CD630_22060

Subsystem: Tryptophan metabolism